One subsystem of NL_bin_10_pep (JianfengLiu1/Biohydrogen_GEMs_iMeta), a genome-scale metabolic model of an organism or community that the file does not name: 79 reactions and 12 genes.
The model file names no subsystems; reactions are grouped by the subsystem or pathway that their identifiers have in BiGG, VMH, KEGG or MetaCyc, so a group may be only a fragment of its pathway.

1. 1,2 diacylglycerol transport via flipping (periplasm to cytoplasm, n-C14:0)
   1,2-Diacyl-sn-glycerol (ditetradecanoyl, n-C14:0) [periplasm] → 1,2-Diacyl-sn-glycerol (ditetradecanoyl, n-C14:0) [cytosol]

2. 2-Acyl-sn-glycero-3-phosphoethanolamine (n-C12:0) transporter via facilitated diffusion (periplasm)
   2-Acyl-sn-glycero-3-phosphoethanolamine (n-C12:0) [periplasm] → 2-Acyl-sn-glycero-3-phosphoethanolamine (n-C12:0) [cytosol]

3. 2-Acyl-sn-glycero-3-phosphoethanolamine (n-C14:0) transporter via facilitated diffusion (periplasm)
   2-Acyl-sn-glycero-3-phosphoethanolamine (n-C14:0) [periplasm] → 2-Acyl-sn-glycero-3-phosphoethanolamine (n-C14:0) [cytosol]

4. 2-Acyl-sn-glycero-3-phosphoethanolamine (n-C14:1) transporter via facilitated diffusion (periplasm)
   2-Acyl-sn-glycero-3-phosphoethanolamine (n-C14:1) [periplasm] → 2-Acyl-sn-glycero-3-phosphoethanolamine (n-C14:1) [cytosol]

5. 2-Acyl-sn-glycero-3-phosphoethanolamine (n-C16:0) transporter via facilitated diffusion (periplasm)
   2-Acyl-sn-glycero-3-phosphoethanolamine (n-C16:0) [periplasm] → 2-Acyl-sn-glycero-3-phosphoethanolamine (n-C16:0) [cytosol]

6. 2-Acyl-sn-glycero-3-phosphoethanolamine (n-C16:1) transporter via facilitated diffusion (periplasm)
   2-Acyl-sn-glycero-3-phosphoethanolamine (n-C16:1) [periplasm] → 2-Acyl-sn-glycero-3-phosphoethanolamine (n-C16:1) [cytosol]

7. 2-Acyl-sn-glycero-3-phosphoethanolamine (n-C18:0) transporter via facilitated diffusion (periplasm)
   2-Acyl-sn-glycero-3-phosphoethanolamine (n-C18:0) [periplasm] → 2-Acyl-sn-glycero-3-phosphoethanolamine (n-C18:0) [cytosol]

8. 2-Acyl-sn-glycero-3-phosphoethanolamine (n-C18:1) transporter via facilitated diffusion (periplasm)
   2-Acyl-sn-glycero-3-phosphoethanolamine (n-C18:1) [periplasm] → 2-Acyl-sn-glycero-3-phosphoethanolamine (n-C18:1) [cytosol]

9. 2-Acyl-sn-glycero-3-phosphoglycerol (n-C12:0) transporter via facilitated diffusion (periplasm)
   2-Acyl-sn-glycero-3-phosphoglycerol (n-C12:0) [periplasm] → 2-Acyl-sn-glycero-3-phosphoglycerol (n-C12:0) [cytosol]

10. 2-Acyl-sn-glycero-3-phosphoglycerol (n-C14:0) transporter via facilitated diffusion (periplasm)
   2-Acyl-sn-glycero-3-phosphoglycerol (n-C14:0) [periplasm] → 2-Acyl-sn-glycero-3-phosphoglycerol (n-C14:0) [cytosol]

11. 2-Acyl-sn-glycero-3-phosphoglycerol (n-C14:1) transporter via facilitated diffusion (periplasm)
   2-Acyl-sn-glycero-3-phosphoglycerol (n-C14:1) [periplasm] → 2-Acyl-sn-glycero-3-phosphoglycerol (n-C14:1) [cytosol]

12. 2-Acyl-sn-glycero-3-phosphoglycerol (n-C16:0) transporter via facilitated diffusion (periplasm)
   2-Acyl-sn-glycero-3-phosphoglycerol (n-C16:0) [periplasm] → 2-Acyl-sn-glycero-3-phosphoglycerol (n-C16:0) [cytosol]

13. 2-Acyl-sn-glycero-3-phosphoglycerol (n-C16:1) transporter via facilitated diffusion (periplasm)
   2-Acyl-sn-glycero-3-phosphoglycerol (n-C16:1) [periplasm] → 2-Acyl-sn-glycero-3-phosphoglycerol (n-C16:1) [cytosol]

14. 2-Acyl-sn-glycero-3-phosphoglycerol (n-C18:0) transporter via facilitated diffusion (periplasm)
   2-Acyl-sn-glycero-3-phosphoglycerol (n-C18:0) [periplasm] → 2-Acyl-sn-glycero-3-phosphoglycerol (n-C18:0) [cytosol]

15. 2-Acyl-sn-glycero-3-phosphoglycerol (n-C18:1) transporter via facilitated diffusion (periplasm)
   2-Acyl-sn-glycero-3-phosphoglycerol (n-C18:1) [periplasm] → 2-Acyl-sn-glycero-3-phosphoglycerol (n-C18:1) [cytosol]

16. 2-oxobutanoate transport out via proton symport (periplasm)
   2-Oxobutanoate [periplasm] + H+ [periplasm] → 2-Oxobutanoate [cytosol] + H+ [cytosol]

17. Acetaldehyde reversible transport (periplasm)
   Acetaldehyde [periplasm] ⇌ Acetaldehyde [cytosol]
   Genes: none (spontaneous)

18. N-acetylmuramate transport via PEP:Pyr PTS (periplasm)
   N-Acetylmuramate [periplasm] + Phosphoenolpyruvate [cytosol] → N-acetylmuramate 6-phosphate [cytosol] + Pyruvate [cytosol]

19. Na+/Acetate symport (periplasm)
   Acetate [periplasm] + Sodium [periplasm] → Acetate [cytosol] + Sodium [cytosol]

20. L-aspartate transport in via proton symport (periplasm)
   L-Aspartate [periplasm] + H+ [periplasm] → L-Aspartate [cytosol] + H+ [cytosol]
   Genes: NL_bin_10_GM000042

21. Butyrate transport via proton symport, reversible (periplasm)
   Butyrate (n-C4:0) [periplasm] + H+ [periplasm] → Butyrate (n-C4:0) [cytosol] + H+ [cytosol]

22. Benzaldehyde transport in via proton symport (periplasm)
   Benzaldehyde [periplasm] + H+ [periplasm] → Benzaldehyde [cytosol] + H+ [cytosol]

23. Benzoate transport in via proton symport  2H
   Benzoate [periplasm] + 2 H+ [periplasm] → Benzoate [cytosol] + 2 H+ [cytosol]

24. Cadmium (Cd+2) transport out via proton antiport (periplasm)
   Cadmium [cytosol] + H+ [periplasm] + Potassium [periplasm] → Cadmium [periplasm] + H+ [cytosol] + Potassium [cytosol]
   Genes: NL_bin_10_GM001421

25. L-Cysteinylglycine (Cys-Gly) transport via ABC system (periplasm)
   ATP [cytosol] + Cys Gly [periplasm] + H2O [cytosol] → ADP [cytosol] + Cys Gly [cytosol] + H+ [cytosol] + Phosphate [cytosol]

26. Chloramphenicol transport via diffusion  periplasm to cytosol
   Chloramphenicol [periplasm] → Chloramphenicol [cytosol]

27. CO2 transporter via diffusion (periplasm)
   CO2 [periplasm] ⇌ CO2 [cytosol]
   Genes: none (spontaneous)

28. Cobalt transport out via proton antiporter (periplasm)
   Co2+ [cytosol] + H+ [periplasm] + Potassium [periplasm] → Co2+ [periplasm] + H+ [cytosol] + Potassium [cytosol]
   Genes: NL_bin_10_GM001421

29. Co transport via diffusion (periplasm to cytosol)
   Carbon monoxide [periplasm] ⇌ Carbon monoxide [cytosol]
   Genes: none (spontaneous)

30. D-alanine transport in via proton symport (periplasm)
   D-Alanine [periplasm] + H+ [periplasm] → D-Alanine [cytosol] + H+ [cytosol]

31. Ethanol reversible transport via diffusion (periplasm)
   Ethanol [periplasm] ⇌ Ethanol [cytosol]
   Genes: none (spontaneous)

32. Fatty-acid--CoA ligase (isovalerate transport via vectoral Co-A coupling)
   3-Methylbutanoic acid [periplasm] + ATP [cytosol] + CoA [cytosol] + H+ [periplasm] → AMP [cytosol] + H+ [cytosol] + Isovaleryl-CoA [cytosol] + Diphosphate [cytosol]

33. Iron(II) transport out via antiport (periplasm)
   Fe2+ [cytosol] + H+ [periplasm] + Potassium [periplasm] → Fe2+ [periplasm] + H+ [cytosol] + Potassium [cytosol]
   Genes: NL_bin_10_GM001421

34. Iron (III) transport via ABC system (GTP) (periplasm)
   Iron (Fe3+) [periplasm] + GTP [cytosol] + H2O [cytosol] → Iron (Fe3+) [cytosol] + GDP [cytosol] + H+ [cytosol] + Phosphate [cytosol]

35. L-glutamate transport via proton symport, reversible (periplasm)
   L-Glutamate [periplasm] + H+ [periplasm] → L-Glutamate [cytosol] + H+ [cytosol]
   Genes: NL_bin_10_GM000042

36. Glycerol transport via channel (periplasm)
   Glycerol [cytosol] ⇌ Glycerol [periplasm]
   Genes: none (spontaneous)

37. Glutathione export via ABC system (cytoplasm to periplasm)
   ATP [cytosol] + Reduced glutathione [cytosol] + H2O [cytosol] → ADP [cytosol] + Reduced glutathione [periplasm] + H+ [cytosol] + Phosphate [cytosol]
   Genes: NL_bin_10_GM000494

38. Guanine transport via diffusion (periplasm)
   Guanine [periplasm] ⇌ Guanine [cytosol]

39. H2O transport via diffusion (periplasm)
   H2O [periplasm] ⇌ H2O [cytosol]
   Genes: none (spontaneous)

40. Hydrogen transport diffusion (periplasm)
   Hydrogen [periplasm] ⇌ Hydrogen [cytosol]
   Genes: NL_bin_10_GM001434 (can also be spontaneous)

41. Hypoxanthine transport (periplasm)
   Hypoxanthine [periplasm] ⇌ Hypoxanthine [cytosol]

42. L-isoleucine transport via ABC system (periplasm)
   ATP [cytosol] + H2O [cytosol] + L-Isoleucine [periplasm] → ADP [cytosol] + H+ [cytosol] + L-Isoleucine [cytosol] + Phosphate [cytosol]

43. L-alanyl-L-glutamate transport in via proton symport (periplasm)
   L-alanine-L-glutamate [periplasm] + H+ [periplasm] → L-alanine-L-glutamate [cytosol] + H+ [cytosol]

44. Cytosine transport in via proton symport  periplasm
   5-Methylcytosine [periplasm] + H+ [periplasm] → 5-Methylcytosine [cytosol] + H+ [cytosol]

45. Methanol reversible transport via diffusion (periplasm)
   Methanol [periplasm] ⇌ Methanol [cytosol]
   Genes: none (spontaneous)

46. Manganese transport in via permease (no H+)
   Manganese [cytosol] → Manganese [periplasm]
   Genes: NL_bin_10_GM000485

47. Ammonia transport out via proton antiport
   H+ [periplasm] + Ammonium [cytosol] → H+ [cytosol] + Ammonium [periplasm]
   Genes: NL_bin_10_GM001767

48. Nickel transport out via antiport (periplasm)
   H+ [periplasm] + Potassium [periplasm] + Nickel [cytosol] → H+ [cytosol] + Potassium [cytosol] + Nickel [periplasm]
   Genes: NL_bin_10_GM001421

49. Oxalate:Formate antiporter (periplasm)
   Formate [cytosol] + Oxalate [periplasm] ⇌ Formate [periplasm] + Oxalate [cytosol]

50. Phosphatidate transport via ABC system (n-C12:0, periplasm)
   ATP [cytosol] + H2O [cytosol] + 1,2-didodecanoyl-sn-glycerol 3-phosphate [cytosol] → ADP [cytosol] + H+ [cytosol] + 1,2-didodecanoyl-sn-glycerol 3-phosphate [periplasm] + Phosphate [cytosol]
   Genes: NL_bin_10_GM000494 or NL_bin_10_GM000799

51. Phosphatidate transport via ABC system (n-C14:0, periplasm)
   ATP [cytosol] + H2O [cytosol] + 1,2-ditetradecanoyl-sn-glycerol 3-phosphate [cytosol] → ADP [cytosol] + H+ [cytosol] + 1,2-ditetradecanoyl-sn-glycerol 3-phosphate [periplasm] + Phosphate [cytosol]
   Genes: NL_bin_10_GM000494 or NL_bin_10_GM000799

52. Phosphatidate transport via ABC system (n-C16:1, periplasm)
   ATP [cytosol] + H2O [cytosol] + 1,2-dihexadec-9-enoyl-sn-glycerol 3-phosphate [cytosol] → ADP [cytosol] + H+ [cytosol] + 1,2-dihexadec-9-enoyl-sn-glycerol 3-phosphate [periplasm] + Phosphate [cytosol]
   Genes: NL_bin_10_GM000494 or NL_bin_10_GM000799

53. Phosphatidylethanolamine transport via ABC system (n-C12:0, periplasm)
   ATP [cytosol] + H2O [cytosol] + Phosphatidylethanolamine (didodecanoyl, n-C12:0) [cytosol] → ADP [cytosol] + H+ [cytosol] + Phosphatidylethanolamine (didodecanoyl, n-C12:0) [periplasm] + Phosphate [cytosol]
   Genes: NL_bin_10_GM000494 or NL_bin_10_GM000799

54. Phosphatidylethanolamine transport via ABC system (n-C14:0, periplasm)
   ATP [cytosol] + H2O [cytosol] + Phosphatidylethanolamine (ditetradecanoyl, n-C14:0) [cytosol] → ADP [cytosol] + H+ [cytosol] + Phosphatidylethanolamine (ditetradecanoyl, n-C14:0) [periplasm] + Phosphate [cytosol]
   Genes: NL_bin_10_GM000494 or NL_bin_10_GM000799

55. Phosphatidylethanolamine transport via ABC system (n-C14:1, periplasm)
   ATP [cytosol] + H2O [cytosol] + Phosphatidylethanolamine (ditetradec-7-enoyl, n-C14:1) [cytosol] → ADP [cytosol] + H+ [cytosol] + Phosphatidylethanolamine (ditetradec-7-enoyl, n-C14:1) [periplasm] + Phosphate [cytosol]
   Genes: NL_bin_10_GM000494 or NL_bin_10_GM000799

56. Phosphatidylethanolamine transport via ABC system (n-C16:0, periplasm)
   ATP [cytosol] + H2O [cytosol] + Phosphatidylethanolamine (dihexadecanoyl, n-C16:0) [cytosol] → ADP [cytosol] + H+ [cytosol] + Phosphatidylethanolamine (dihexadecanoyl, n-C16:0) [periplasm] + Phosphate [cytosol]
   Genes: NL_bin_10_GM000494 or NL_bin_10_GM000799

57. Phosphatidylethanolamine transport via ABC system (n-C16:1, periplasm)
   ATP [cytosol] + H2O [cytosol] + Phosphatidylethanolamine (dihexadec-9enoyl, n-C16:1) [cytosol] → ADP [cytosol] + H+ [cytosol] + Phosphatidylethanolamine (dihexadec-9enoyl, n-C16:1) [periplasm] + Phosphate [cytosol]
   Genes: NL_bin_10_GM000494 or NL_bin_10_GM000799

58. Phosphatidylethanolamine transport via ABC system (n-C18:0, periplasm)
   ATP [cytosol] + H2O [cytosol] + Phosphatidylethanolamine (dioctadecanoyl, n-C18:0) [cytosol] → ADP [cytosol] + H+ [cytosol] + Phosphatidylethanolamine (dioctadecanoyl, n-C18:0) [periplasm] + Phosphate [cytosol]
   Genes: NL_bin_10_GM000494 or NL_bin_10_GM000799

59. Phosphatidylethanolamine transport via ABC system (n-C18:1, periplasm)
   ATP [cytosol] + H2O [cytosol] + Phosphatidylethanolamine (dioctadec-11-enoyl, n-C18:1) [cytosol] → ADP [cytosol] + H+ [cytosol] + Phosphatidylethanolamine (dioctadec-11-enoyl, n-C18:1) [periplasm] + Phosphate [cytosol]
   Genes: NL_bin_10_GM000494 or NL_bin_10_GM000799

60. Phosphatidylglycerol transport via ABC system (n-C12:0, periplasm)
   ATP [cytosol] + H2O [cytosol] + Phosphatidylglycerol (didodecanoyl, n-C12:0) [cytosol] → ADP [cytosol] + H+ [cytosol] + Phosphatidylglycerol (didodecanoyl, n-C12:0) [periplasm] + Phosphate [cytosol]
   Genes: NL_bin_10_GM000494 or NL_bin_10_GM000799

61. Phosphatidylglycerol transport via ABC system (n-C14:0, periplasm)
   ATP [cytosol] + H2O [cytosol] + Phosphatidylglycerol (ditetradecanoyl, n-C14:0) [cytosol] → ADP [cytosol] + H+ [cytosol] + Phosphatidylglycerol (ditetradecanoyl, n-C14:0) [periplasm] + Phosphate [cytosol]
   Genes: NL_bin_10_GM000494 or NL_bin_10_GM000799

62. Phosphatidylglycerol transport via ABC system (n-C14:1, periplasm)
   ATP [cytosol] + H2O [cytosol] + Phosphatidylglycerol (ditetradec-7-enoyl, n-C14:1) [cytosol] → ADP [cytosol] + H+ [cytosol] + Phosphatidylglycerol (ditetradec-7-enoyl, n-C14:1) [periplasm] + Phosphate [cytosol]
   Genes: NL_bin_10_GM000494 or NL_bin_10_GM000799

63. Phosphatidylglycerol transport via ABC system (n-C16:0, periplasm)
   ATP [cytosol] + H2O [cytosol] + Phosphatidylglycerol (dihexadecanoyl, n-C16:0) [cytosol] → ADP [cytosol] + H+ [cytosol] + Phosphatidylglycerol (dihexadecanoyl, n-C16:0) [periplasm] + Phosphate [cytosol]
   Genes: NL_bin_10_GM000494 or NL_bin_10_GM000799

64. Phosphatidylglycerol transport via ABC system (n-C16:1, periplasm)
   ATP [cytosol] + H2O [cytosol] + Phosphatidylglycerol (dihexadec-9-enoyl, n-C16:1) [cytosol] → ADP [cytosol] + H+ [cytosol] + Phosphatidylglycerol (dihexadec-9-enoyl, n-C16:1) [periplasm] + Phosphate [cytosol]
   Genes: NL_bin_10_GM000494 or NL_bin_10_GM000799

65. Phosphatidylglycerol transport via ABC system (n-C18:0, periplasm)
   ATP [cytosol] + H2O [cytosol] + Phosphatidylglycerol (dioctadecanoyl, n-C18:0) [cytosol] → ADP [cytosol] + H+ [cytosol] + Phosphatidylglycerol (dioctadecanoyl, n-C18:0) [periplasm] + Phosphate [cytosol]
   Genes: NL_bin_10_GM000494 or NL_bin_10_GM000799

66. Phosphatidylglycerol transport via ABC system (n-C18:1, periplasm)
   ATP [cytosol] + H2O [cytosol] + Phosphatidylglycerol (dioctadec-11-enoyl, n-C18:1) [cytosol] → ADP [cytosol] + H+ [cytosol] + Phosphatidylglycerol (dioctadec-11-enoyl, n-C18:1) [periplasm] + Phosphate [cytosol]
   Genes: NL_bin_10_GM000494 or NL_bin_10_GM000799

67. Phosphatidylglycerophosphate transport via ABC system (n-C12:0, periplasm)
   ATP [cytosol] + H2O [cytosol] + Phosphatidylglycerophosphate (didodecanoyl, n-C12:0) [cytosol] → ADP [cytosol] + H+ [cytosol] + Phosphatidylglycerophosphate (didodecanoyl, n-C12:0) [periplasm] + Phosphate [cytosol]
   Genes: NL_bin_10_GM000494 or NL_bin_10_GM000799

68. Phosphatidylglycerophosphate transport via ABC system (n-C14:0, periplasm)
   ATP [cytosol] + H2O [cytosol] + Phosphatidylglycerophosphate (ditetradecanoyl, n-C14:0) [cytosol] → ADP [cytosol] + H+ [cytosol] + Phosphatidylglycerophosphate (ditetradecanoyl, n-C14:0) [periplasm] + Phosphate [cytosol]
   Genes: NL_bin_10_GM000494 or NL_bin_10_GM000799

69. Na+/Propionate symporter (periplasm)
   Sodium [periplasm] + Propionate (n-C3:0) [periplasm] → Sodium [cytosol] + Propionate (n-C3:0) [cytosol]

70. Propanol transport in via proton symport (periplasm)
   H+ [periplasm] + 1-Propanol [periplasm] → H+ [cytosol] + 1-Propanol [cytosol]

71. L-Prolinylglycine (Pro-Gly) transport via ABC system (periplasm)
   ATP [cytosol] + H2O [cytosol] + L-Prolinylglycine [periplasm] → ADP [cytosol] + H+ [cytosol] + Phosphate [cytosol] + L-Prolinylglycine [cytosol]

72. Pseudouridine transport via permease
   Pseudouridine [periplasm] → Pseudouridine [cytosol]
   Genes: NL_bin_10_GM001493

73. Pyruvate reversible transport via proton symport (periplasm)
   H+ [periplasm] + Pyruvate [periplasm] → H+ [cytosol] + Pyruvate [cytosol]

74. R 3 Hydroxy acid transport diffusion C120   periplasm
   3 Hydroxydodecanoic acid [periplasm] ⇌ 3 Hydroxydodecanoic acid [cytosol]

75. Sulfate transport via sodium symport
   Sodium [periplasm] + Sulfate [periplasm] → Sodium [cytosol] + Sulfate [cytosol]
   Genes: NL_bin_10_GM000532

76. UHBZ1t LPAREN pp RPAREN
   4-Hydroxybenzoate [periplasm] + H+ [periplasm] → 4-Hydroxybenzoate [cytosol] + H+ [cytosol]

77. Zinc transport out via antiport (periplasm)
   H+ [periplasm] + Potassium [periplasm] + Zinc [cytosol] → H+ [cytosol] + Potassium [cytosol] + Zinc [periplasm]
   Genes: NL_bin_10_GM001421

78. Chromate transport via ABC system (periplasm)
   ATP [cytosol] + Chromate [periplasm] + H2O [cytosol] → ADP [cytosol] + Chromate [cytosol] + H+ [cytosol] + Phosphate [cytosol]
   Genes: NL_bin_10_GM000518 or (NL_bin_10_GM000518 and NL_bin_10_GM000795)

79. Chromate transport out via proton antiport (cytoplasm to periplasm)
   Chromate [cytosol] + H+ [periplasm] → Chromate [periplasm] + H+ [cytosol]
   Genes: NL_bin_10_GM001308

Subsystem: Transport, Inner Membrane